Glycerophospholipid metabolism - Aeromonas veronii TH0426
KEGG pathway avo00564
Organism: Aeromonas veronii TH0426 (Prokaryotes > Bacteria > other Gammaproteobacteria > Aeromonas)
Genes are placed on KEGG's reference pathway by orthology. The organism may not use every step.
Class: Metabolism > Lipid metabolism

Phosphatidylethanolamine (PE) biosynthesis, PA => PS => PE (module M00093, complete in this genome)
1. Phosphatidate => CDP-diacylglycerol. CTP + Phosphatidate <=> Diphosphate + CDP-diacylglycerol (R01799, EC 2.7.7.41). Catalysed by phosphatidate cytidylyltransferase: AMS64_18015.
2. CDP-diacylglycerol => Phosphatidylserine. CDP-diacylglycerol + L-Serine <=> CMP + Phosphatidylserine (R01800, EC 2.7.8.8). Catalysed by CDP-diacylglycerol---serine O-phosphatidyltransferase: pssA (AMS64_01840).
3. Phosphatidylserine => Phosphatidylethanolamine. Phosphatidylserine <=> Phosphatidylethanolamine + CO2 (R02055, EC 4.1.1.65). Catalysed by phosphatidylserine decarboxylase: AMS64_19255.

Further reactions
- 1,2-Diacyl-sn-glycerol => Phosphatidate. ATP + 1,2-Diacyl-sn-glycerol <=> ADP + Phosphatidate (R02240, EC 2.7.1.107). Catalysed by diacylglycerol kinase (ATP): AMS64_12695.
- sn-Glycero-3-phosphocholine => sn-Glycerol 3-phosphate + Choline. sn-Glycero-3-phosphocholine + H2O <=> Choline + sn-Glycerol 3-phosphate (R01030, EC 3.1.4.46). Catalysed by glycerophosphoryl diester phosphodiesterase: AMS64_06515, glpQ (AMS64_12400).
- sn-Glycerol 3-phosphate <=> Glycerone phosphate. sn-Glycerol 3-phosphate + NAD+ <=> Glycerone phosphate + NADH + H+ (R00842, EC 1.1.1.94). Catalysed by glycerol-3-phosphate dehydrogenase (NAD(P)+): AMS64_01895.
- 1-Acyl-sn-glycerol 3-phosphate => Phosphatidate. Phosphatidate + CoA <=> 1-Acyl-sn-glycerol 3-phosphate + Acyl-CoA (R02241, EC 2.3.1.51). Catalysed by 1-acyl-sn-glycerol-3-phosphate acyltransferase: AMS64_04090.
- sn-Glycerol 3-phosphate <=> Glycerone phosphate. sn-Glycerol 3-phosphate + NADP+ <=> Glycerone phosphate + NADPH + H+ (R00844, EC 1.1.1.94). Catalysed by glycerol-3-phosphate dehydrogenase (NAD(P)+): AMS64_01895.
- sn-Glycerol 3-phosphate <=> Glycerone phosphate. sn-Glycerol 3-phosphate + FAD <=> Glycerone phosphate + FADH2 (R00848, EC 1.1.5.3). Catalysed by glycerol-3-phosphate dehydrogenase: glpD (AMS64_12405), AMS64_08385; glycerol-3-phosphate dehydrogenase subunit B: AMS64_08380; glycerol-3-phosphate dehydrogenase subunit C: glpC (AMS64_08375).
- sn-Glycerol 3-phosphate => 1-Acyl-sn-glycerol 3-phosphate. sn-Glycerol 3-phosphate + Acyl-CoA <=> 1-Acyl-sn-glycerol 3-phosphate + CoA (R00851, EC 2.3.1.15). Catalysed by glycerol-3-phosphate O-acyltransferase: AMS64_01235.
- sn-Glycerol 3-phosphate => 1-Acyl-sn-glycerol 3-phosphate. Acyl phosphate + sn-Glycerol 3-phosphate <=> 1-Acyl-sn-glycerol 3-phosphate + Orthophosphate (R12241, EC 2.3.1.275). Catalysed by acyl phosphate:glycerol-3-phosphate acyltransferase: AMS64_03435.
- sn-Glycero-3-phosphoethanolamine => Ethanolamine + sn-Glycerol 3-phosphate. sn-Glycero-3-phosphoethanolamine + H2O <=> Ethanolamine + sn-Glycerol 3-phosphate (R01470, EC 3.1.4.46). Catalysed by glycerophosphoryl diester phosphodiesterase: AMS64_06515, glpQ.
- CDP-diacylglycerol => Phosphatidylglycerophosphate. CDP-diacylglycerol + sn-Glycerol 3-phosphate <=> CMP + Phosphatidylglycerophosphate (R01801, EC 2.7.8.5). Catalysed by CDP-diacylglycerol---glycerol-3-phosphate 3-phosphatidyltransferase: AMS64_12325.
- Phosphatidylglycerophosphate => Phosphatidylglycerol. Phosphatidylglycerophosphate + H2O <=> Phosphatidylglycerol + Orthophosphate (R02029, EC 3.1.3.27). Catalysed by phosphatidylglycerophosphatase A: AMS64_18885; phosphatidylglycerophosphatase B: AMS64_11545; phosphatidylglycerophosphatase C: AMS64_14685.
- Phosphatidylglycerol => Cardiolipin. 2 Phosphatidylglycerol <=> Cardiolipin + Glycerol (R07390, EC 2.7.8.-). Catalysed by cardiolipin synthase A/B: cls (AMS64_13230).
- Phosphatidylglycerol => Cardiolipin. Phosphatidylglycerol + Phosphatidylethanolamine <=> Cardiolipin + Ethanolamine (R11062, EC 2.7.8.-). Catalysed by cardiolipin synthase C: AMS64_21580.

Other genes on the map
- AMS64_00280: lysophospholipase [K01048; EC 3.1.1.5]

Modules complete in this genome
- Phosphatidylethanolamine (PE) biosynthesis, PA => PS => PE (M00093)
